One subsystem of irreversible_cochliobolus_maize_leaf_community (niazchebuet/mazie_CH), a genome-scale metabolic model of an organism or community that the file does not name: 8 reactions and 4 genes.
The model file names no subsystems; reactions are grouped by the subsystem or pathway that their identifiers have in BiGG, VMH, KEGG or MetaCyc, so a group may be only a fragment of its pathway.

- L-Alanine → D-Alanine in the cytosol. alanine racemase (fwd), encoded by GRMZM2G163141 or GRMZM5G895400 or GRMZM2G163141 or GRMZM2G114008 or GRMZM5G895400 or GRMZM2G114008.
- D-Alanine → L-Alanine in the cytosol. alanine racemase (rev), encoded by GRMZM2G163141 or GRMZM5G895400 or GRMZM2G163141 or GRMZM2G114008 or GRMZM5G895400 or GRMZM2G114008.
- ATP + 2 D-Alanine → D-Ala-D-Ala + ADP + Orthophosphate in the cytosol. D-alanine D-alanine ligase (ADP-forming) (fwd), encoded by GRMZM2G142437.
- D-Ala-D-Ala + ADP + Orthophosphate → ATP + 2 D-Alanine in the cytosol. D-alanine D-alanine ligase (ADP-forming) (rev), encoded by GRMZM2G142437.
- L-Alanine → D-Alanine in the d. alanine racemase (fwd), encoded by GRMZM2G163141 or GRMZM5G895400 or GRMZM2G163141 or GRMZM2G114008 or GRMZM5G895400 or GRMZM2G114008.
- D-Alanine → L-Alanine in the d. alanine racemase (rev), encoded by GRMZM2G163141 or GRMZM5G895400 or GRMZM2G163141 or GRMZM2G114008 or GRMZM5G895400 or GRMZM2G114008.
- ATP + 2 D-Alanine → D-Ala-D-Ala + ADP + Orthophosphate in the d. D-alanine D-alanine ligase (ADP-forming) (fwd), encoded by GRMZM2G142437.
- D-Ala-D-Ala + ADP + Orthophosphate → ATP + 2 D-Alanine in the d. D-alanine D-alanine ligase (ADP-forming) (rev), encoded by GRMZM2G142437.

Subsystem: D-Alanine metabolism